Reduced_model_CF_ZeLa_P8_Bio146 (LewisLabUCSD/iCHO3K): METHIONINE AND CYSTEINE METABOLISM
Organism: an organism or community that the file does not name
22 reactions and 27 genes.

- 2-oxoglutarate + 3-sulfino-l-alanine → l-glutamate(1-) + 3-sulfinopyruvate in the cytosol. 3-sulfino-alanine transaminase (irreversible) (EC 2.6.1.1), encoded by Got1.
- h2o + 3-sulfinopyruvate → H+ + pyruvate + sulfite in the cytosol. 3-sulfinopyruvate hydrolase (spotaneous reaction) (EC 3.13.1), no gene assigned.
- h2o [cytosol] + sulfite [cytosol] + 2 ferricytochrome c [mitochondrion] → 2 H+ [cytosol] + 2 ferrocytochrome c [mitochondrion] + sulfate [cytosol]. sulfite oxidase (EC 1.8.2.1), encoded by Suox.
- 2-oxoglutarate + l-cysteine ⇌ l-glutamate(1-) + mercaptopyruvate in the cytosol. cysteine transaminase (EC 2.6.1.1, 2.6.1.3), encoded by Got1.
- 2-oxoglutarate + l-cysteate ⇌ l-glutamate(1-) + 3-sulfopyruvate in the cytosol. L-Cysteate:2-oxoglutarate aminotransferase (EC 2.6.1.1), encoded by Got1.
- NAD+ + (s)-3-sulfonatolactate(2-) ⇌ H+ + NADH + 3-sulfopyruvate in the cytosol. L-sulfolactate dehydrogenase (NAD+) (EC 1.1.1.310), encoded by Mdh1 or Mdh1b.
- 2-oxoglutarate + 3-sulfino-l-alanine → l-glutamate(1-) + 3-sulfinopyruvate in the mitochondrion. 3-sulfino-alanine transaminase (irreversible), mitochondrial (EC 2.6.1.1), encoded by Got2.
- h2o + 3-sulfinopyruvate → pyruvate + H+ + sulfite in the mitochondrion. 3-sulfinopyruvate hydrolase (spotaneous reaction), mitochondrial (EC 3.13.1), no gene assigned.
- sulfite + 3-mercaptopyruvate → pyruvate + thiosulfate in the mitochondrion. 3-Mercaptopyruvate:Cyanide Sulfurtransferase, encoded by Mpst or Tst.
- h2o + o2 + sulfite → hydrogen peroxide + sulfate in the mitochondrion. Sulfite:oxygen oxidoreductase Sulfur metabolism EC:1.8.3.1, encoded by Suox.
- 2-oxoglutarate + l-cysteine ⇌ l-glutamate(1-) + 3-mercaptopyruvate in the mitochondrion. cysteine transaminase (mitochondrial) (EC 2.6.1.1, 2.6.1.3), encoded by Got2.
- s-adenosyl-l-methionine + DNA → s-adenosyl-l-homocysteine + dna 5-methylcytosine + H+ in the nucleus. DNA (cytosine-5-)-methyltransferase, nucleus (EC 2.1.1.37), encoded by Dnmt1 or Trdmt1 or LOC100751727 or Dnmt3a.
- o2 + 1,2-dihydroxy-5-(methylthio)pent-1-en-3-one ⇌ formate + 4-methylthio-2-oxobutanoate in the cytosol. GAUGE-R07364, encoded by LOC100754671 or Adi1.
- (s)-3-sulfonatolactate(2-) [cytosol] → (s)-3-sulfonatolactate(2-) [extracellular space]. L-sulfolactate transport (cytosol to extracellular), no gene assigned.
- putrescine + o2 + h2o → hydrogen peroxide + ammonium + 4-aminobutanal in the extracellular space. Putrescine:oxygen oxidoreductase (deaminating) (EC 1.4.3.10, 1.4.3.22, 1.4.3.6), encoded by LOC100771382 or LOC100763954.
- h2o + s-adenosyl-l-homocysteine ⇌ l-homocysteine + adenosine in the cytosol. adenosylhomocysteinase, encoded by Ahcy or Ahcyl1 or Ahcyl2.
- l-homocysteine + l-serine → h2o + l-cystathionine in the cytosol. cystathionine beta-synthase (EC 4.2.1.22), encoded by Cbs.
- h2o + l-cystathionine → ammonium + 2-oxobutanoate + l-cysteine in the cytosol. cystathionine g-lyase (EC 4.4.1.1), encoded by Cth.
- NADP+ + 2 l-cysteine ⇌ H+ + NADPH + l-cystine in the cytosol. NADPH:CoA-glutathione oxidoreductase EC:1.8.1.9 (EC 1.8.1.10), encoded by Txnrd1 or Txnrd2.
- l-homocysteine + 5-methyltetrahydrofolate → H+ + l-methionine + 5,6,7,8-tetrahydrofolate in the cytosol. methionine synthase (EC 2.1.1.13), encoded by Mtr.
- atp c10h12n5o13p3 + h2o + l-methionine → diphosphate + s-adenosyl-l-methionine + phosphate in the cytosol. methionine adenosyltransferase (EC 2.5.1.6), encoded by Mat1a or (Mat2b and Mat2a).
- s-adenosyl-l-methionine + DNA → H+ + s-adenosyl-l-homocysteine + dna 5-methylcytosine in the cytosol. S-Adenosyl-L-Methionine:DNA (Cytosine-5-)-Methyltransferase, encoded by LOC100751727 or Dnmt3a or Dnmt1 or Dnmt3l.